AGORA2 Clostridium bolteae 90B8, a genome-scale metabolic model of Clostridium bolteae 90B8: subsystems with one or two reactions

Phosphonate and phosphinate metabolism
- (2-Aminoethyl)phosphonate + Pyruvate => L-alanine + Phosphonoacetaldehyde in the cytosol. 2 aminoethylphosphonate pyruvate transaminase (EC 2.6.1.37), encoded by HMPREF1097_RS02085.

Tetrahydrobiopterin metabolism
- H2O + H+ + Sepiapterin <=> Ammonium + Xanthopterin-B2 in the cytosol. Sepiapterin aminohydrolase, encoded by HMPREF1097_RS12485 or HMPREF1097_RS21630.
- GTP + H2O => 7,8-dihydroneopterin 3-triphosphate(4-) + Formate + H+ in the cytosol. GTP Cyclohydrolase I (EC 3.5.4.16), encoded by 997897.5.807_1.peg.

Atrazine degradation
- Biuret + H2O <=> Allophanate + Ammonium in the cytosol. biuret amidohydrolase, encoded by WP_002573329.1 or HMPREF1097_RS25585.
- Biuret + H2O + H+ <=> CO2 + Ammonium + Urea in the cytosol. Biuret amidohydrolase, encoded by WP_002573329.1 or HMPREF1097_RS25585.

Steroid metabolism
- H2O + cholesterol ester <=> R total 2 position + cholesterol + H+ in the cytosol. cholesterol ester acylhydrolase, encoded by HMPREF1097_RS26875 or WP_002573481.1.
- 11-deoxycorticosterone <=> 20-Hydroxy-3-oxopregn-4-en-21-al in the cytosol. 11-Deoxycorticosterone ketol-isomerase, encoded by WP_002571350.1 or HMPREF1097_RS10065 or WP_002565128.1 or HMPREF1097_RS20160 or WP_002572642.1 or WP_002567244.1.

Benzoate degradation
- 4-Carboxy-2-hydroxymuconate semialdehyde + H2O <=> 4-Carboxy-2-oxo-4-pentenoate + Formate + H+ in the cytosol. 4-Carboxy-2-hydroxymuconate semialdehyde Hydrolase, encoded by HMPREF1097_RS26705.
- 2-Carboxy-2,5-dihydro-5-oxofuran-2-acetate + H+ => 5-Oxo-4,5-dihydrofuran-2-acetate + CO2 in the cytosol. 4-carboxymuconolactone decarboxylase (EC 4.1.1.44), encoded by (WP_002571301.1 or HMPREF1097_RS09735) or WP_002570417.1.

Polyketide sugar unit biosynthesis
- CDP-4-dehydro-3-6-dideoxy-D-glucose + H2O + NAD+ <=> CDP-4-dehydro-6-deoxy-D-glucose + H+ + NADH in the cytosol. CDP-4-dehydro-3,6-dideoxy-D-glucose:NAD+ 3-oxydoreductase, encoded by WP_002572305.1 or WP_002569822.1 or WP_002571705.1 or WP_002564901.1 or WP_002571185.1.
- CDP-4-dehydro-3-6-dideoxy-D-glucose + H2O + NADP+ <=> CDP-4-dehydro-6-deoxy-D-glucose + H+ + NADPH in the cytosol. CDP-4-dehydro-3,6-dideoxy-D-glucose:NADP+ 3-oxydoreductase, encoded by WP_002569822.1 or WP_002572305.1 or WP_002571705.1 or WP_002564901.1 or WP_002571185.1.

Nicotine degradation
- 2,6-Dihydroxypseudooxynicotine + H2O <=> 2,6-Dihydroxypyridine + 4-Methylaminobutyrate + H+ in the cytosol. 2,6-dihydroxypseudooxynicotine hydrolase, encoded by HMPREF1097_RS26705.

Heparan sulfate degradation
- H2O + Lactulose => D-Fructose + D-Galactose in the cytosol. B-galactosidase (Lactulose), encoded by 997897.5.154_12.peg or 997897.5.5494_12.peg.

tRNA Charging
- L-Glutamyl-tRNA(Glu) + H+ + NADPH => L-Glutamate 1-semialdehyde + NADP+ + tRNA (Glu) in the cytosol. glutamyl-tRNA reductase (EC 1.2.1.70), no gene assigned.
- ATP + L-glutamate + tRNA (Glu) => AMP + L-Glutamyl-tRNA(Glu) + Diphosphate in the cytosol. Glutamyl-tRNA synthetase (EC 6.1.1.17), encoded by HMPREF1097_RS08475.

Nitrogen metabolism
- H2O + NAD+ + Ammonium <=> 2 H+ + Hydroxylamine + NADH in the cytosol. NADH:hydroxylamine oxidoreductase, encoded by WP_002567477.1 or HMPREF1097_RS28955.

Inorganic ion metabolism
- Mercury + NADP+ <=> H+ + Hg2+ + NADPH in the cytosol. Hg:NADP+ oxidoreductase, encoded by HMPREF1097_RS06590.

Glycosphingolipid metabolism
- gibberellin A1(1-) + H2O => GA2 + D-Galactose in the cytosol. Beta-Galactosidase (EC 3.2.1.23), encoded by HMPREF1097_RS04445 or WP_002570184.1 or HMPREF1097_RS00725 or HMPREF1097_RS26220 or HMPREF1097_RS11760.

Bile acid synthesis
- 3a,7a-Dihydroxy-5b-24-oxocholestanoyl-CoA + CoA => chenodeoxycholoyl coenzyme a + Propanoyl-CoA in the cytosol. Propanoyl Coenzyme A C-Acyltransferase cytosolic, encoded by HMPREF1097_RS13095 or HMPREF1097_RS09395 or WP_038294773.1.
- NAD+ + 5beta-cholestane-3alpha,7alpha,26-triol <=> H+ + NADH + 3alpha,7alpha-dihydroxy-5beta-cholestan-26-al in the cytosol. Alcohol Dehydrogenase Bile Acid Biosynthesis, encoded by WP_002572911.1 or WP_002568814.1 or HMPREF1097_RS13405 or HMPREF1097_RS23620 or HMPREF1097_RS10355 or WP_002569469.1.

Histone phosphorylation
- Protein serine <=> [Protein]-D-serine in the cytosol. [Protein]-L-serine epimerase, encoded by HMPREF1097_RS11075 or WP_002571499.1.
- ATP + Protein histidine => ADP + H+ + Protein N-pros-phosphohistidine in the cytosol. ATP:protein-L-histidine N(pi)-phosphotransferase, encoded by HMPREF1097_RS24340 or WP_002573148.1.

Limonene and pinene degradation
- cis-2-Methyl-5-isopropylhexa-2,5-dienal + H2O + NAD+ <=> cis-2-Methyl-5-isopropylhexa-2,5-dienoic acid + 2 H+ + NADH in the cytosol. cis-2-Methyl-5-isopropylhexa-2,5-dienal dehydrogenase, encoded by HMPREF1097_RS24520 or WP_002564361.1.
- H2O + NAD+ + trans-2-Methyl-5-isopropylhexa-2,5-dienal <=> 2 H+ + NADH + trans-2-Methyl-5-isopropylhexa-2,5-dienoic acid in the cytosol. trans-2-Methyl-5-isopropylhexa-2,5-dienal dehydrogenase, encoded by WP_002564361.1 or HMPREF1097_RS24520.

Primary amine metabolism
- H2O + N-Methyl-2-oxoglutaramate <=> 2-Oxoglutarate + methylammonium in the cytosol. N-Methyl-2-oxoglutaramate methylamidohydrolase, encoded by WP_038294885.1 or WP_002564678.1.

Naphthalene degradation
- 2-Methylnaphthalene + Fumarate => Naphthyl-2-methyl-succinic acid in the cytosol. Spore photoproduct lyase (EC 4.1.99.-), encoded by WP_002567824.1 or HMPREF1097_RS13295.
- Naphthyl-2-methyl-succinic acid + Succinyl-CoA <=> Naphthyl-2-methyl-succinyl-CoA + Succinate in the cytosol. Acetyl-CoA:acetoacetyl-CoA transferase, alpha subunit (EC 2.8.3.8) (EC 2.8.3.-), encoded by (HMPREF1097_RS17085 or HMPREF1097_RS10965 or HMPREF1097_RS17240) and HMPREF1097_RS17085.

Oxalate metabolism
- ATP + CoA + H+ + oxalate(2-) <=> AMP + oxalyl-CoA + Diphosphate in the cytosol. Oxalate:CoA ligase (AMP-forming) (EC 6.2.1.8), encoded by HMPREF1097_RS26655.

Cyanoamino acid metabolism
- (Z)-Phenylacetaldehyde oxime <=> Benzyl cyanide + H2O in the cytosol. (Z)-phenylacetaldehyde-oxime hydro-lyase, encoded by WP_002571511.1 or HMPREF1097_RS19600 or WP_002568021.1 or HMPREF1097_RS12365 or WP_002570615.1 or WP_002573477.1 or WP_002567396.1 or HMPREF1097_RS26835 or HMPREF1097_RS11135 or WP_002564809.1 or HMPREF1097_RS28540.

Oxidative phosphorylation
- H2O + Diphosphate => H+ + 2 phosphate in the cytosol. Inorganic Diphosphatase (EC 3.6.1.1), encoded by HMPREF1097_RS08730 or (HMPREF1097_RS00990 or WP_002570208.1) or WP_002565166.1.

Porphyrin and chlorophyll metabolism
- H2O + Pheophorbide a <=> CO2 + methanol + Pyropheophorbide a in the cytosol. pheophorbide-a hydrolase (decarboxylating), encoded by HMPREF1097_RS26630.

Lipoate metabolism
- ATP + Lipoate <=> lipoyl-AMP(1-) + Diphosphate in the cytosol. RE1944 (EC 2.3.1.65), encoded by HMPREF1097_RS23340 or HMPREF1097_RS12445.

Isoquinoline alkaloid biosynthesis
- 1,2-Dehydroreticulinium + NADPH <=> NADP+ + (R)-Reticuline in the cytosol. (R)-reticuline:NADP+ oxidoreductase, encoded by WP_002570207.1 or WP_002566103.1.
- S-Adenosyl-L-methionine + Phospholipid olefinic fatty acid <=> S-Adenosyl-L-homocysteine + H+ + Phospholipid methylene fatty acid in the cytosol. S-Adenosyl-L-methionine:unsaturated-phospholipid methyltransferase, encoded by HMPREF1097_RS21010 or WP_002566518.1 or WP_002565055.1 or HMPREF1097_RS05025 or WP_002568188.1 or HMPREF1097_RS01070.

Carbon fixation in photosynthetic organisms
- H2O + Sedoheptulose 1,7-bisphosphate => phosphate + Sedoheptulose 7-phosphate in the cytosol. Sedoheptulose 1,7-bisphosphate 1-phosphohydrolase, encoded by HMPREF1097_RS02160 or WP_002567152.1 or HMPREF1097_RS09110.

Biosynthesis of siderophore group nonribosomal peptides
- Isochorismate => Pyruvate + Salicylic acid, o-Hydroxybenzoic acid in the cytosol. Isochorismate pyruvate-lyase (salicylate-forming) (EC 4.1.99.-), encoded by HMPREF1097_RS13295 or WP_002567824.1.

Selenoamino acid metabolism
- ATP + H2O + Selenide => AMP + phosphate + Selenophosphate in the cytosol. Selenophosphate Synthase (EC 2.7.9.3), encoded by HMPREF1097_RS16640.

ROS detoxification
- 2 H+ + 2 superoxide => Hydrogen peroxide + O2 in the cytosol. Superoxide Dismutase (EC 1.15.1.1), encoded by HMPREF1097_RS14855.
- Hydrogen peroxide + Reduced thioredoxin => 2 H2O + Oxidized thioredoxin in the cytosol. hydrogen peroxide reductase (thioredoxin) (EC 1.11.1.7), encoded by HMPREF1097_RS01525 or HMPREF1097_RS16645 or HMPREF1097_RS06000.

Taurine and hypotaurine metabolism
- 2-Oxoglutarate + Taurine <=> L-glutamate + Sulfoacetaldehyde in the cytosol. Taurine:2-oxoglutarate aminotransferase, encoded by WP_002570267.1.
- L-arginine + Taurine <=> Ornithine + Taurocyamine in the cytosol. L-arginine:taurine amidinotransferase, encoded by WP_002569030.1 or HMPREF1097_RS22895.

D-Arginine and D-ornithine metabolism
- 2,4-Diaminopentanoate + H2O + NAD+ <=> 2-Amino-4-oxopentanoate + H+ + NADH + Ammonium in the cytosol. D-threo-2,4-diaminopentanoate:NAD+ oxidoreductase (deaminating), encoded by WP_002572579.1.
- 2,4-Diaminopentanoate + H2O + NADP+ <=> 2-Amino-4-oxopentanoate + H+ + NADPH + Ammonium in the cytosol. D-threo-2,4-diaminopentanoate:NADP+ oxidoreductase(phosphorylating), encoded by WP_002572579.1.